Cardiolipin Biosynthesis CL(i-12:0/13:0/i-16:0/23:0) (SMP0306290)

Organism: Mus musculus
Category: Metabolite Pathway / Metabolic

Summary
Cardiolipin (CL) is an important component of the inner mitochondrial membrane where it constitutes about 20% of the total lipid composition. It is essential for the optimal function of numerous enzymes that are involved in mitochondrial energy metabolism (Wikipedia). Cardiolipin biosynthesis occurs mainly in the mitochondria, but there also exists an alternative synthesis route for CDP-diacylglycerol that takes place in the endoplasmic reticulum. This second route may supplement this pathway. All membrane-localized enzymes are coloured dark green in the image. First, dihydroxyacetone phosphate (or glycerone phosphate) from glycolysis is used by the cytosolic enzyme glycerol-3-phosphate dehydrogenase [NAD(+)] to synthesize sn-glycerol 3-phosphate. Second, the mitochondrial outer membrane enzyme glycerol-3-phosphate acyltransferase esterifies an acyl-group to the sn-1 position of sn-glycerol 3-phosphate to form 1-acyl-sn-glycerol 3-phosphate (lysophosphatidic acid or LPA). Third, the enzyme 1-acyl-sn-glycerol-3-phosphate acyltransferase converts LPA into phosphatidic acid (PA or 1,2-diacyl-sn-glycerol 3-phosphate) by esterifying an acyl-group to the sn-2 position of the glycerol backbone. PA is then transferred to the inner mitochondrial membrane to continue cardiolipin synthesis. Fourth, magnesium-dependent phosphatidate cytidylyltransferase catalyzes the conversion of PA into CDP-diacylglycerol. Fifth, CDP-diacylglycerol--glycerol-3-phosphate 3-phosphatidyltransferase synthesizes phosphatidylglycerophosphate (PGP). Sixth, phosphatidylglycerophosphatase and protein-tyrosine phosphatase dephosphorylates PGP to form phosphatidylglycerol (PG). Last, cardiolipin synthase catalyzes the synthesis of cardiolipin by transferring a phosphatidyl group from a second CDP-diacylglycerol to PG. It requires a divalent metal cation cofactor.

References
PMID 3027100, PMID 3755721, PMID 3015943, PMID 1721057, PMID 16682971, PMID 16141072